Biosynthesis of cofactors - Corynebacterium diphtheriae NCTC 13129
KEGG pathway cdi01240
Organism: Corynebacterium diphtheriae NCTC 13129 (Prokaryotes > Bacteria > Actinomycetota > Corynebacterium)
Genes are placed on KEGG's reference pathway by orthology. The organism may not use every step.
Class: Pathway map

## Cobalamin biosynthesis, cobyrinate a,c-diamide => cobalamin (module M00122, complete in this genome)
(1) Cob(II)yrinate a,c diamide => Adenosyl cobyrinate a,c diamide. 2 ATP + 2 Cob(II)yrinate a,c diamide + [Reduced NADPH---hemoprotein reductase] <=> 2 Triphosphate + 2 Adenosyl cobyrinate a,c diamide + [Oxidized NADPH---hemoprotein reductase] (R12184, EC 2.5.1.17). Catalysed by cob(I)alamin adenosyltransferase: DIP1888; cob(I)alamin adenosyltransferase: DIP1489.
(2) Adenosyl cobyrinate a,c diamide => Adenosyl cobyrinate hexaamide. Adenosyl cobyrinate a,c diamide + 4 L-Glutamine + 4 ATP + 4 H2O <=> Adenosyl cobyrinate hexaamide + 4 L-Glutamate + 4 Orthophosphate + 4 ADP (R05225, EC 6.3.5.10). Catalysed by adenosylcobyric acid synthase: cobQ (DIP1495).
(3) Adenosyl cobyrinate hexaamide => Adenosyl cobinamide. ATP + Adenosyl cobyrinate hexaamide + (R)-1-Aminopropan-2-ol <=> ADP + Orthophosphate + Adenosyl cobinamide (R07302, EC 6.3.1.10). Catalysed by adenosylcobinamide-phosphate synthase: DIP1685.
(4) Adenosyl cobinamide => Adenosyl cobinamide phosphate. Adenosyl cobinamide + ATP <=> Adenosyl cobinamide phosphate + ADP (R05221, EC 2.7.1.156). Catalysed by adenosylcobinamide kinase / adenosylcobinamide-phosphate guanylyltransferase: cobU (DIP1633). Alternatively: Adenosyl cobinamide + GTP <=> Adenosyl cobinamide phosphate + GDP (R06558, EC 2.7.1.156). Catalysed by adenosylcobinamide kinase / adenosylcobinamide-phosphate guanylyltransferase: cobU.
  Alternative to steps 3-4: Adenosyl cobyrinate hexaamide => Adenosyl cobinamide phosphate. Adenosyl cobyrinate hexaamide + D-1-Aminopropan-2-ol O-phosphate + ATP <=> Adenosyl cobinamide phosphate + ADP + Orthophosphate (R06529, EC 6.3.1.10). Catalysed by adenosylcobinamide-phosphate synthase: DIP1685.
(5) Adenosyl cobinamide phosphate => Adenosine-GDP-cobinamide. Adenosyl cobinamide phosphate + GTP <=> Adenosine-GDP-cobinamide + Diphosphate (R05222, EC 2.7.7.62). Catalysed by adenosylcobinamide kinase / adenosylcobinamide-phosphate guanylyltransferase: cobU.
(6) New starting compound: Dimethylbenzimidazole => N1-(5-Phospho-alpha-D-ribosyl)-5,6-dimethylbenzimidazole. Nicotinate D-ribonucleotide + Dimethylbenzimidazole <=> Nicotinate + N1-(5-Phospho-alpha-D-ribosyl)-5,6-dimethylbenzimidazole + H+ (R04148, EC 2.4.2.21). Catalysed by nicotinate-nucleotide--dimethylbenzimidazole phosphoribosyltransferase: cobT (DIP1634).
(7) N1-(5-Phospho-alpha-D-ribosyl)-5,6-dimethylbenzimidazole => alpha-Ribazole. N1-(5-Phospho-alpha-D-ribosyl)-5,6-dimethylbenzimidazole + H2O <=> alpha-Ribazole + Orthophosphate (R04594, EC 3.1.3.73). Catalysed by ribonuclease H / adenosylcobalamin/alpha-ribazole phosphatase: DIP1678.
(8) Adenosine-GDP-cobinamide + alpha-Ribazole => Cobamide coenzyme. Cobamide coenzyme + GMP <=> Adenosine-GDP-cobinamide + alpha-Ribazole (R05223, EC 2.7.8.26). Catalysed by adenosylcobinamide-GDP ribazoletransferase: DIP1635.

## Heme biosynthesis, bacteria, glutamyl-tRNA => coproporphyrin III => heme (module M00926, complete in this genome)
(1) L-Glutamyl-tRNA(Glu) => (S)-4-Amino-5-oxopentanoate. L-Glutamyl-tRNA(Glu) + NADPH + H+ <=> (S)-4-Amino-5-oxopentanoate + tRNA(Glu) + NADP+ (R04109, EC 1.2.1.70). Catalysed by glutamyl-tRNA reductase: DIP0400.
(2) (S)-4-Amino-5-oxopentanoate => 5-Aminolevulinate. 5-Aminolevulinate <=> (S)-4-Amino-5-oxopentanoate (R02272, EC 5.4.3.8). Catalysed by glutamate-1-semialdehyde 2,1-aminomutase: hemL (DIP0409).
(3) 5-Aminolevulinate => Porphobilinogen. 2 5-Aminolevulinate <=> Porphobilinogen + 2 H2O (R00036, EC 4.2.1.24). Catalysed by porphobilinogen synthase: hemB (DIP0403).
(4) Porphobilinogen => Hydroxymethylbilane. 4 Porphobilinogen + H2O <=> Hydroxymethylbilane + 4 Ammonia (R00084, EC 2.5.1.61). Catalysed by hydroxymethylbilane synthase: hemC (DIP0401).
(5) Hydroxymethylbilane => Uroporphyrinogen III. Hydroxymethylbilane <=> Uroporphyrinogen III + H2O (R03165, EC 4.2.1.75). Catalysed by uroporphyrinogen III methyltransferase / synthase: DIP0402.
(6) Uroporphyrinogen III => Coproporphyrinogen III. Uroporphyrinogen III <=> Coproporphyrinogen III + 4 CO2 (R03197, EC 4.1.1.37). Catalysed by uroporphyrinogen decarboxylase: hemE (DIP0407).
(7) Coproporphyrinogen III => Coproporphyrin III. Coproporphyrinogen III + 3 Oxygen <=> Coproporphyrin III + 3 Hydrogen peroxide (R04178, EC 1.3.3.15). Catalysed by protoporphyrinogen/coproporphyrinogen III oxidase: hemG (DIP0408).
(8) Coproporphyrin III => Fe-coproporphyrin III. Fe-coproporphyrin III + 2 H+ <=> Coproporphyrin III + Fe2+ (R11329, EC 4.99.1.9). Catalysed by protoporphyrin/coproporphyrin ferrochelatase: DIP1280.
(9) Fe-coproporphyrin III => Heme. Fe-coproporphyrin III + 2 Hydrogen peroxide <=> Heme + 2 CO2 + 4 H2O (R11522, EC 1.3.98.5). Catalysed by hydrogen peroxide-dependent heme synthase: DIP1394.

## NAD biosynthesis, aspartate => quinolinate => NAD (module M00115, complete in this genome)
(1) L-Aspartate => Iminoaspartate. L-Aspartate + Oxygen <=> Iminoaspartate + Hydrogen peroxide (R00481, EC 1.4.3.16). Catalysed by L-aspartate oxidase: nadB (DIP2258).
(2) Iminoaspartate => Quinolinate. Quinolinate + 2 H2O + Orthophosphate <=> Iminoaspartate + Glycerone phosphate (R04292, EC 2.5.1.72). Catalysed by quinolinate synthase: nadA (DIP2257).
(3) Quinolinate => Nicotinate D-ribonucleotide. Nicotinate D-ribonucleotide + Diphosphate + CO2 <=> Quinolinate + 5-Phospho-alpha-D-ribose 1-diphosphate (R03348, EC 2.4.2.19). Catalysed by nicotinate-nucleotide pyrophosphorylase (carboxylating): nadC (DIP2259).
(4) Nicotinate D-ribonucleotide => Deamino-NAD+. ATP + Nicotinate D-ribonucleotide <=> Diphosphate + Deamino-NAD+ (R03005, EC 2.7.7.18). Catalysed by nicotinate-nucleotide adenylyltransferase: DIP1775.
(5) Deamino-NAD+ => NAD+. ATP + Deamino-NAD+ + Ammonia <=> AMP + Diphosphate + NAD+ (R00189, EC 6.3.1.5). Catalysed by NAD+ synthase: nadE (DIP1873).

## Coenzyme A biosynthesis, pantothenate => CoA (module M00120, complete in this genome)
(1) Pantothenate => D-4'-Phosphopantothenate. ATP + Pantothenate <=> ADP + D-4'-Phosphopantothenate (R03018, EC 2.7.1.33). Catalysed by type I pantothenate kinase: coaA (DIP0931).
(2) D-4'-Phosphopantothenate => (R)-4'-Phosphopantothenoyl-L-cysteine. CTP + D-4'-Phosphopantothenate + L-Cysteine <=> CMP + Diphosphate + (R)-4'-Phosphopantothenoyl-L-cysteine (R04231, EC 6.3.2.5). Catalysed by phosphopantothenoylcysteine decarboxylase / phosphopantothenate---cysteine ligase: dfp (DIP1326).
(3) (R)-4'-Phosphopantothenoyl-L-cysteine => Pantetheine 4'-phosphate. (R)-4'-Phosphopantothenoyl-L-cysteine <=> Pantetheine 4'-phosphate + CO2 (R03269, EC 4.1.1.36). Catalysed by phosphopantothenoylcysteine decarboxylase / phosphopantothenate---cysteine ligase: dfp.
(4) Pantetheine 4'-phosphate => Dephospho-CoA. ATP + Pantetheine 4'-phosphate <=> Diphosphate + Dephospho-CoA (R03035, EC 2.7.7.3). Catalysed by pantetheine-phosphate adenylyltransferase: coaD (DIP1139).
(5) Dephospho-CoA => CoA. ATP + Dephospho-CoA <=> ADP + CoA (R00130, EC 2.7.1.24). Catalysed by dephospho-CoA kinase: coaE (DIP1152).

## Biotin biosynthesis, pimeloyl-ACP/CoA => biotin (module M00123, complete in this genome)
(1) Pimeloyl-[acyl-carrier protein] => 8-Amino-7-oxononanoate. Pimeloyl-[acyl-carrier protein] + L-Alanine <=> 8-Amino-7-oxononanoate + Acyl-carrier protein + CO2 (R10124, EC 2.3.1.47). Catalysed by 8-amino-7-oxononanoate synthase: DIP1382.
(2) New starting compound: Pimeloyl-CoA => 8-Amino-7-oxononanoate. Pimeloyl-CoA + L-Alanine <=> 8-Amino-7-oxononanoate + CoA + CO2 (R03210, EC 2.3.1.47). Catalysed by 8-amino-7-oxononanoate synthase: DIP1382.
(3) 8-Amino-7-oxononanoate => 7,8-Diaminononanoate. S-Adenosyl-L-methionine + 8-Amino-7-oxononanoate <=> S-Adenosyl-4-methylthio-2-oxobutanoate + 7,8-Diaminononanoate (R03231, EC 2.6.1.62). Catalysed by adenosylmethionine---8-amino-7-oxononanoate aminotransferase: bioA (DIP1191).
(4) 7,8-Diaminononanoate => Dethiobiotin. ATP + 7,8-Diaminononanoate + CO2 <=> ADP + Orthophosphate + Dethiobiotin (R03182, EC 6.3.3.3). Catalysed by dethiobiotin synthetase: bioD1 (DIP1189), bioD2 (DIP1192).
(5) Dethiobiotin => Biotin. Dethiobiotin + Sulfur donor + 2 S-Adenosyl-L-methionine + 2 e- + 2 H+ <=> Biotin + 2 L-Methionine + 2 5'-Deoxyadenosine (R01078, EC 2.8.1.6). Catalysed by biotin synthase: bioB (DIP0105), DIP1124.

## Adenine ribonucleotide biosynthesis, IMP => ADP,ATP (module M00049, complete in this genome)
(1) IMP => N6-(1,2-Dicarboxyethyl)-AMP. GTP + IMP + L-Aspartate <=> GDP + Orthophosphate + N6-(1,2-Dicarboxyethyl)-AMP (R01135, EC 6.3.4.4). Catalysed by adenylosuccinate synthase: purA (DIP2063).
(2) N6-(1,2-Dicarboxyethyl)-AMP => AMP. N6-(1,2-Dicarboxyethyl)-AMP <=> Fumarate + AMP (R01083, EC 4.3.2.2). Catalysed by adenylosuccinate lyase: purB (DIP1928).
(3) AMP => ADP. ATP + AMP <=> 2 ADP (R00127, EC 2.7.4.3). Catalysed by adenylate kinase: adk (DIP0541).
(4) ADP => ATP. ATP + NDP <=> ADP + Nucleoside triphosphate (R00331, EC 2.7.4.6). Catalysed by nucleoside-diphosphate kinase: ndk (DIP1783).

## C1-unit interconversion, prokaryotes (module M00140, complete in this genome)
(1) Tetrahydrofolate => 5,10-Methylenetetrahydrofolate. 5,10-Methylenetetrahydrofolate + Glycine + H2O <=> Tetrahydrofolate + L-Serine (R00945, EC 2.1.2.1). Catalysed by glycine hydroxymethyltransferase: glyA (DIP0932).
(2) 5,10-Methylenetetrahydrofolate <=> 5,10-Methenyltetrahydrofolate. 5,10-Methylenetetrahydrofolate + NADP+ <=> 5,10-Methenyltetrahydrofolate + NADPH (R01220, EC 1.5.1.5). Catalysed by methylenetetrahydrofolate dehydrogenase (NADP+) / methenyltetrahydrofolate cyclohydrolase: folD (DIP0620).
(3) 5,10-Methenyltetrahydrofolate <=> 10-Formyltetrahydrofolate. 5,10-Methenyltetrahydrofolate + H2O <=> 10-Formyltetrahydrofolate + H+ (R01655, EC 3.5.4.9). Catalysed by methylenetetrahydrofolate dehydrogenase (NADP+) / methenyltetrahydrofolate cyclohydrolase: folD.
(4) 10-Formyltetrahydrofolate => Tetrahydrofolate. Tetrahydrofolate + Formate + ATP <=> ADP + Orthophosphate + 10-Formyltetrahydrofolate (R00943, EC 6.3.4.3). Catalysed by formate--tetrahydrofolate ligase: fhs (DIP1253).

## Lipoic acid biosynthesis, plants and bacteria, octanoyl-ACP => dihydrolipoyl-E2/H (module M00881, complete in this genome)
(1) Octanoyl-[acp] => [Lipoyl-carrier protein E2]-N6-octanoyl-L-lysine. Octanoyl-[acp] + Lipoyl-carrier protein E2 <=> [Lipoyl-carrier protein E2]-N6-octanoyl-L-lysine + Acyl-carrier protein (R12427, EC 2.3.1.181). Catalysed by lipoyl(octanoyl) transferase: lipB (DIP1640).
(2) [Lipoyl-carrier protein E2]-N6-octanoyl-L-lysine => Enzyme N6-(dihydrolipoyl)lysine. [Lipoyl-carrier protein E2]-N6-octanoyl-L-lysine + [Fe-S] cluster scaffold protein carrying a [4Fe-4S]2+ cluster + 2 S-Adenosyl-L-methionine + 2 Reduced [2Fe-2S] ferredoxin + 8 H+ <=> Enzyme N6-(dihydrolipoyl)lysine + [Fe-S] cluster scaffold protein + 2 Hydrogen sulfide + 4 Fe2+ + 2 L-Methionine + 2 5'-Deoxyadenosine + 2 Oxidized [2Fe-2S] ferredoxin (R12423, EC 2.8.1.8). Catalysed by lipoyl synthase: lipA (DIP1641).
(3) From the substrate of step 1: Octanoyl-[acp] => [Glycine cleavage system H]-N6-octanoyl-L-lysine. Octanoyl-[acp] + Glycine cleavage system H <=> [Glycine cleavage system H]-N6-octanoyl-L-lysine + Acyl-carrier protein (R12428, EC 2.3.1.181). Catalysed by lipoyl(octanoyl) transferase: lipB.
(4) [Glycine cleavage system H]-N6-octanoyl-L-lysine => Dihydrolipoylprotein. [Glycine cleavage system H]-N6-octanoyl-L-lysine + [Fe-S] cluster scaffold protein carrying a [4Fe-4S]2+ cluster + 2 S-Adenosyl-L-methionine + 2 Reduced [2Fe-2S] ferredoxin + 8 H+ <=> Dihydrolipoylprotein + [Fe-S] cluster scaffold protein + 2 Hydrogen sulfide + 4 Fe2+ + 2 L-Methionine + 2 5'-Deoxyadenosine + 2 Oxidized [2Fe-2S] ferredoxin (R12424, EC 2.8.1.8). Catalysed by lipoyl synthase: lipA.

## Cobalamin biosynthesis, aerobic, uroporphyrinogen III => precorrin 2 => cobyrinate a,c-diamide (module M00925, partly present)
(1) Uroporphyrinogen III => Precorrin 2. 2 S-Adenosyl-L-methionine + Uroporphyrinogen III <=> 2 S-Adenosyl-L-homocysteine + Precorrin 2 (R03194, EC 2.1.1.107). Catalysed by uroporphyrin-III C-methyltransferase: DIP1484; uroporphyrinogen III methyltransferase / synthase: DIP0402.
(2) Precorrin 2 => Precorrin 3A. S-Adenosyl-L-methionine + Precorrin 2 <=> S-Adenosyl-L-homocysteine + Precorrin 3A + H+ (R03948, EC 2.1.1.130). Catalysed by precorrin-2 C20-methyltransferase / precorrin-3B C17-methyltransferase: cobIJ (DIP1233).
(3) Precorrin 3A => Precorrin 3B. Precorrin 3A + Oxygen + NADH + H+ <=> Precorrin 3B + NAD+ + H2O (R05217, EC 1.14.13.83). Catalysed by precorrin-3B synthase: DIP1231.
(4) Precorrin 3B => Precorrin 4. S-Adenosyl-L-methionine + Precorrin 3B <=> S-Adenosyl-L-homocysteine + Precorrin 4 (R05180, EC 2.1.1.131). Catalysed by precorrin-2 C20-methyltransferase / precorrin-3B C17-methyltransferase: cobIJ.
(5) Precorrin 4 => Precorrin 5. S-Adenosyl-L-methionine + Precorrin 4 <=> S-Adenosyl-L-homocysteine + Precorrin 5 (R05181, EC 2.1.1.133). Catalysed by precorrin-4/cobalt-precorrin-4 C11-methyltransferase: cobM (DIP1235).
(6) Precorrin 5 => Precorrin 6X. Precorrin 6X + Acetate + S-Adenosyl-L-homocysteine <=> Precorrin 5 + S-Adenosyl-L-methionine + H2O (R05219, EC 2.1.1.152). Catalysed by precorrin-6A synthase: DIP0822.
(7) Precorrin 6X => Precorrin 6Y. Precorrin 6Y + NADP+ <=> Precorrin 6X + NADPH + H+ (R05150, EC 1.3.1.54). Catalysed by precorrin-6A/cobalt-precorrin-6A reductase: cobK (DIP1234).
(8) Precorrin 6Y => Precorrin 8X. 2 S-Adenosyl-L-methionine + Precorrin 6Y <=> 2 S-Adenosyl-L-homocysteine + Precorrin 8X + CO2 (R05149, EC 2.1.1.132). Catalysed by precorrin-6B C5,15-methyltransferase / cobalt-precorrin-6B C5,C15-methyltransferase: DIP1236.
(9) Precorrin 8X <=> Hydrogenobyrinate (R05177, EC 5.4.99.61). Catalysed by precorrin-8X/cobalt-precorrin-8 methylmutase: cobH (DIP1232).
(10) Hydrogenobyrinate => Hydrogenobyrinate a,c diamide. Hydrogenobyrinate + 2 L-Glutamine + 2 ATP + 2 H2O <=> Hydrogenobyrinate a,c diamide + 2 Orthophosphate + 2 L-Glutamate + 2 ADP (R05224, EC 6.3.5.9). Catalysed by cobyrinic acid a,c-diamide synthase: DIP1488.
(11) Hydrogenobyrinate a,c diamide => Cob(II)yrinate a,c diamide. Hydrogenobyrinate a,c diamide + Cobalt ion + ATP + H2O <=> Cob(II)yrinate a,c diamide + Orthophosphate + ADP + H+ (R05227, EC 6.6.1.2). Catalysed by cobaltochelatase CobN: cobN (DIP1229).

## Heme biosynthesis, plants and bacteria, glutamate => heme (module M00121, partly present)
(1) L-Glutamate => L-Glutamyl-tRNA(Glu). tRNA(Glu) + L-Glutamate + ATP <=> L-Glutamyl-tRNA(Glu) + Diphosphate + AMP (R05578, EC 6.1.1.17). Catalysed by glutamyl-tRNA synthetase: DIP0252, gltX (DIP1115).
(2) L-Glutamyl-tRNA(Glu) => (S)-4-Amino-5-oxopentanoate. Reaction R04109 (DIP0400), as in step 1 of module M00926.
(3) (S)-4-Amino-5-oxopentanoate => 5-Aminolevulinate. Reaction R02272 (hemL), as in step 2 of module M00926.
(4) 5-Aminolevulinate => Porphobilinogen. Reaction R00036 (hemB), as in step 3 of module M00926.
(5) Porphobilinogen => Hydroxymethylbilane. Reaction R00084 (hemC), as in step 4 of module M00926.
(6) Hydroxymethylbilane => Uroporphyrinogen III. Reaction R03165 (DIP0402), as in step 5 of module M00926.
(7) Uroporphyrinogen III => Coproporphyrinogen III. Reaction R03197 (hemE), as in step 6 of module M00926.
(8) Coproporphyrinogen III => Protoporphyrinogen IX. Reaction R03220 or R06895. No gene is listed for this step.
(9) Protoporphyrinogen IX => Protoporphyrin. Protoporphyrinogen IX + 3 Oxygen <=> Protoporphyrin + 3 Hydrogen peroxide (R03222, EC 1.3.3.4). Catalysed by protoporphyrinogen/coproporphyrinogen III oxidase: hemG.
(10) Protoporphyrin => Heme. Protoporphyrin + Fe2+ <=> Heme + 2 H+ (R00310, EC 4.98.1.1). Catalysed by protoporphyrin/coproporphyrin ferrochelatase: DIP1280.

## Riboflavin biosynthesis, plants and bacteria, GTP => riboflavin/FMN/FAD (module M00125, partly present)
(1) GTP => 2,5-Diamino-6-(5-phospho-D-ribosylamino)pyrimidin-4(3H)-one. GTP + 4 H2O <=> Formate + 2,5-Diamino-6-(5-phospho-D-ribosylamino)pyrimidin-4(3H)-one + 2 Orthophosphate (R00425, EC 3.5.4.25). Catalysed by 3,4-dihydroxy 2-butanone 4-phosphate synthase / GTP cyclohydrolase II: ribA (DIP1317).
(2) 2,5-Diamino-6-(5-phospho-D-ribosylamino)pyrimidin-4(3H)-one => 5-Amino-6-(5'-phosphoribosylamino)uracil. 2,5-Diamino-6-(5-phospho-D-ribosylamino)pyrimidin-4(3H)-one + H2O <=> 5-Amino-6-(5'-phosphoribosylamino)uracil + Ammonia (R03459, EC 3.5.4.26). Catalysed by diaminohydroxyphosphoribosylaminopyrimidine deaminase / 5-amino-6-(5-phosphoribosylamino)uracil reductase: ribD (DIP1319).
(3) 5-Amino-6-(5'-phosphoribosylamino)uracil => 5-Amino-6-(5'-phospho-D-ribitylamino)uracil. 5-Amino-6-(5'-phospho-D-ribitylamino)uracil + NADP+ <=> 5-Amino-6-(5'-phosphoribosylamino)uracil + NADPH + H+ (R03458, EC 1.1.1.193). Catalysed by diaminohydroxyphosphoribosylaminopyrimidine deaminase / 5-amino-6-(5-phosphoribosylamino)uracil reductase: ribD.
(4) 5-Amino-6-(5'-phospho-D-ribitylamino)uracil => 5-Amino-6-(1-D-ribitylamino)uracil. Reaction R07280. No gene is listed for this step.
(5) New starting compound: D-Ribulose 5-phosphate => L-3,4-Dihydroxybutan-2-one 4-phosphate. D-Ribulose 5-phosphate <=> L-3,4-Dihydroxybutan-2-one 4-phosphate + Formate (R07281, EC 4.1.99.12). Catalysed by 3,4-dihydroxy 2-butanone 4-phosphate synthase / GTP cyclohydrolase II: ribA.
(6) 5-Amino-6-(1-D-ribitylamino)uracil + L-3,4-Dihydroxybutan-2-one 4-phosphate => 6,7-Dimethyl-8-(D-ribityl)lumazine. 5-Amino-6-(1-D-ribitylamino)uracil + L-3,4-Dihydroxybutan-2-one 4-phosphate <=> 6,7-Dimethyl-8-(D-ribityl)lumazine + 2 H2O + Orthophosphate (R04457, EC 2.5.1.78). Catalysed by 6,7-dimethyl-8-ribityllumazine synthase: ribH (DIP1316).
(7) 6,7-Dimethyl-8-(D-ribityl)lumazine => Riboflavin. 2 6,7-Dimethyl-8-(D-ribityl)lumazine <=> Riboflavin + 5-Amino-6-(1-D-ribitylamino)uracil (R00066, EC 2.5.1.9). Catalysed by riboflavin synthase: ribE (DIP1318).
(8) Riboflavin => FMN. ATP + Riboflavin <=> ADP + FMN (R00549, EC 2.7.1.26). Catalysed by riboflavin kinase / FMN adenylyltransferase: ribF (DIP1470).
(9) FMN => FAD. ATP + FMN <=> Diphosphate + FAD (R00161, EC 2.7.7.2). Catalysed by riboflavin kinase / FMN adenylyltransferase: ribF.

## Tetrahydrofolate biosynthesis, mediated by ribA and trpF, GTP => THF (module M00840, partly present)
(1) GTP => 2,5-Diamino-6-(5-phospho-D-ribosylamino)pyrimidin-4(3H)-one. Reaction R00425 (ribA), as in step 1 of module M00125.
(2) 2,5-Diamino-6-(5-phospho-D-ribosylamino)pyrimidin-4(3H)-one => Dihydroneopterin phosphate. Reaction R11072. No gene is listed for this step.
(3) Dihydroneopterin phosphate => 7,8-Dihydroneopterin. Reaction R04621. No gene is listed for this step.
(4) 7,8-Dihydroneopterin => 6-(Hydroxymethyl)-7,8-dihydropterin. 7,8-Dihydroneopterin <=> Glycolaldehyde + 6-(Hydroxymethyl)-7,8-dihydropterin (R03504, EC 4.1.2.25). Catalysed by 7,8-dihydroneopterin aldolase/epimerase/oxygenase: DIP1998.
(5) 6-(Hydroxymethyl)-7,8-dihydropterin => 6-Hydroxymethyl-7,8-dihydropterin diphosphate. ATP + 6-(Hydroxymethyl)-7,8-dihydropterin <=> AMP + 6-Hydroxymethyl-7,8-dihydropterin diphosphate (R03503, EC 2.7.6.3). Catalysed by 2-amino-4-hydroxy-6-hydroxymethyldihydropteridine diphosphokinase: folK (DIP1997).
(6) From the product of step 4: 6-(Hydroxymethyl)-7,8-dihydropterin => Dihydropteroate. 6-(Hydroxymethyl)-7,8-dihydropterin + 4-Aminobenzoate <=> Dihydropteroate + H2O (R03066, EC 2.5.1.15). Catalysed by dihydropteroate synthase: folP (DIP0984), DIP1999.
(7) From the product of step 5: 6-Hydroxymethyl-7,8-dihydropterin diphosphate => Dihydropteroate. 6-Hydroxymethyl-7,8-dihydropterin diphosphate + 4-Aminobenzoate <=> Diphosphate + Dihydropteroate (R03067, EC 2.5.1.15). Catalysed by dihydropteroate synthase: folP, DIP1999.
(8) Dihydropteroate => Dihydrofolate. ATP + Dihydropteroate + L-Glutamate <=> ADP + Orthophosphate + Dihydrofolate (R02237, EC 6.3.2.12, 6.3.2.17). Catalysed by dihydrofolate synthase / folylpolyglutamate synthase: DIP1785.
(9) Dihydrofolate <=> Tetrahydrofolate. Tetrahydrofolate + NAD+ <=> Dihydrofolate + NADH + H+ (R00936, EC 1.5.1.3). Catalysed by dihydrofolate reductase: DIP0824. Alternatively: Tetrahydrofolate + NADP+ <=> Dihydrofolate + NADPH + H+ (R00939, EC 1.5.1.3). Catalysed by dihydrofolate reductase: DIP0824.

## De novo pyrimidine biosynthesis, glutamine (+ PRPP) => UMP (module M00051, partly present)
(1) L-Glutamine => Carbamoyl phosphate. 2 ATP + L-Glutamine + HCO3- + H2O <=> 2 ADP + Orthophosphate + L-Glutamate + Carbamoyl phosphate (R00575, EC 6.3.5.5). Catalysed by carbamoyl-phosphate synthase large subunit: carB (DIP1331); carbamoyl-phosphate synthase small subunit: carA (DIP1332).
(2) Carbamoyl phosphate => N-Carbamoyl-L-aspartate. Carbamoyl phosphate + L-Aspartate <=> Orthophosphate + N-Carbamoyl-L-aspartate (R01397, EC 2.1.3.2). Catalysed by aspartate carbamoyltransferase catalytic subunit: pyrB (DIP1334).
(3) N-Carbamoyl-L-aspartate => (S)-Dihydroorotate. (S)-Dihydroorotate + H2O <=> N-Carbamoyl-L-aspartate (R01993, EC 3.5.2.3). Catalysed by dihydroorotase: pyrC (DIP1333).
(4) (S)-Dihydroorotate => Orotate. (S)-Dihydroorotate + Quinone <=> Orotate + Hydroquinone (R01868, EC 1.3.5.2). Catalysed by dihydroorotate dehydrogenase: pyrD (DIP1264).
(5) Orotate + 5-Phospho-alpha-D-ribose 1-diphosphate => Orotidine 5'-phosphate. Orotidine 5'-phosphate + Diphosphate <=> Orotate + 5-Phospho-alpha-D-ribose 1-diphosphate (R01870, EC 2.4.2.10). Catalysed by orotate phosphoribosyltransferase: pyrE (DIP2097).
(6) Orotidine 5'-phosphate => UMP. Orotidine 5'-phosphate <=> UMP + CO2 (R00965, EC 4.1.1.23). Catalysed by orotidine-5'-phosphate decarboxylase: pyrF (DIP1330).

## Menaquinone biosynthesis, chorismate (+ polyprenyl-PP) => menaquinol (module M00116, partly present)
(1) Chorismate <=> Isochorismate. Reaction R01717. No gene is listed for this step.
(2) Isochorismate => 2-Succinyl-5-enolpyruvyl-6-hydroxy-3-cyclohexene-1-carboxylate. Isochorismate + 2-Oxoglutarate <=> 2-Succinyl-5-enolpyruvyl-6-hydroxy-3-cyclohexene-1-carboxylate + CO2 (R08165, EC 2.2.1.9). Catalysed by 2-succinyl-5-enolpyruvyl-6-hydroxy-3-cyclohexene-1-carboxylate synthase: DIP0423.
(3) 2-Succinyl-5-enolpyruvyl-6-hydroxy-3-cyclohexene-1-carboxylate => (1R,6R)-6-Hydroxy-2-succinylcyclohexa-2,4-diene-1-carboxylate. Reaction R08166. No gene is listed for this step.
(4) (1R,6R)-6-Hydroxy-2-succinylcyclohexa-2,4-diene-1-carboxylate => 2-Succinylbenzoate. 2-Succinylbenzoate + H2O <=> (1R,6R)-6-Hydroxy-2-succinylcyclohexa-2,4-diene-1-carboxylate (R04031, EC 4.2.1.113). Catalysed by o-succinylbenzoate synthase: menC (DIP0422).
(5) 2-Succinylbenzoate => 2-Succinylbenzoyl-CoA. ATP + 2-Succinylbenzoate + CoA <=> AMP + Diphosphate + 2-Succinylbenzoyl-CoA (R04030, EC 6.2.1.26). Catalysed by o-succinylbenzoate---CoA ligase: DIP0420.
(6) 2-Succinylbenzoyl-CoA => 1,4-Dihydroxy-2-naphthoyl-CoA. 2-Succinylbenzoyl-CoA <=> 1,4-Dihydroxy-2-naphthoyl-CoA + H2O (R07263, EC 4.1.3.36). Catalysed by naphthoate synthase: menB (DIP0421).
(7) 1,4-Dihydroxy-2-naphthoyl-CoA => 1,4-Dihydroxy-2-naphthoate. Reaction R07262. No gene is listed for this step.
(8) 1,4-Dihydroxy-2-naphthoate + all-trans-Polyprenyl diphosphate => Demethylmenaquinol. all-trans-Polyprenyl diphosphate + 1,4-Dihydroxy-2-naphthoate <=> Demethylmenaquinol + Diphosphate + CO2 (R10757, EC 2.5.1.74). Catalysed by 1,4-dihydroxy-2-naphthoate polyprenyltransferase: menA (DIP0418).
(9) Demethylmenaquinol => Menaquinol. Demethylmenaquinol + S-Adenosyl-L-methionine <=> Menaquinol + S-Adenosyl-L-homocysteine (R09736, EC 2.1.1.163). Catalysed by demethylmenaquinone methyltransferase / 2-methoxy-6-polyprenyl-1,4-benzoquinol methylase: menH (DIP0426).

## Thiamine biosynthesis, prokaryotes, AIR (+ DXP/glycine) => TMP/TPP (module M00895, partly present)
(1) Sulfur-carrier protein => Adenylyl-[sulfur-carrier protein]. Reaction R07459. No gene is listed for this step.
(2) Adenylyl-[sulfur-carrier protein] => Thiocarboxy-[sulfur-carrier protein]. Reaction R07461. No gene is listed for this step.
(3) New starting compound: Glycine => Iminoglycine. Glycine + Oxygen <=> Iminoglycine + Hydrogen peroxide (R07463, EC 1.4.3.19). Catalysed by glycine oxidase: thiO (DIP0031).
(4) 1-Deoxy-D-xylulose 5-phosphate + Iminoglycine + Thiocarboxy-[sulfur-carrier protein] => 2-[(2R,5Z)-2-Carboxy-4-methylthiazol-5(2H)-ylidene]ethyl phosphate. 1-Deoxy-D-xylulose 5-phosphate + Iminoglycine + Thiocarboxy-[sulfur-carrier protein] <=> 2-[(2R,5Z)-2-Carboxy-4-methylthiazol-5(2H)-ylidene]ethyl phosphate + Sulfur-carrier protein + 2 H2O (R10247, EC 2.8.1.10). Catalysed by thiazole synthase: thiG (DIP0033).
(5) 2-[(2R,5Z)-2-Carboxy-4-methylthiazol-5(2H)-ylidene]ethyl phosphate => 2-(2-Carboxy-4-methylthiazol-5-yl)ethyl phosphate. Reaction R09977. No gene is listed for this step.
(6) New starting compound: Aminoimidazole ribotide => 4-Amino-2-methyl-5-(phosphooxymethyl)pyrimidine. Aminoimidazole ribotide + S-Adenosyl-L-methionine <=> 4-Amino-2-methyl-5-(phosphooxymethyl)pyrimidine + 5'-Deoxyadenosine + L-Methionine + Formate + CO (R03472, EC 4.1.99.17). Catalysed by phosphomethylpyrimidine synthase: thiC (DIP0029).
(7) 4-Amino-2-methyl-5-(phosphooxymethyl)pyrimidine => 4-Amino-5-hydroxymethyl-2-methylpyrimidine diphosphate. ATP + 4-Amino-2-methyl-5-(phosphooxymethyl)pyrimidine <=> ADP + 4-Amino-5-hydroxymethyl-2-methylpyrimidine diphosphate (R04509, EC 2.7.4.7). Catalysed by hydroxymethylpyrimidine/phosphomethylpyrimidine kinase: thiD (DIP0035).
(8) 4-Amino-5-hydroxymethyl-2-methylpyrimidine diphosphate + 2-(2-Carboxy-4-methylthiazol-5-yl)ethyl phosphate => Thiamin monophosphate. 4-Amino-5-hydroxymethyl-2-methylpyrimidine diphosphate + 2-(2-Carboxy-4-methylthiazol-5-yl)ethyl phosphate <=> Thiamin monophosphate + Diphosphate + CO2 (R10712, EC 2.5.1.3). Catalysed by thiamine-phosphate pyrophosphorylase: thiE (DIP0030).
(9) Thiamin monophosphate => Thiamin diphosphate. ATP + Thiamin monophosphate <=> ADP + Thiamin diphosphate (R00617, EC 2.7.4.16). Catalysed by thiamine-monophosphate kinase: thiL (DIP1133).

## Pantothenate biosynthesis, valine/L-aspartate => pantothenate (module M00119, partly present)
(1) L-Valine <=> 3-Methyl-2-oxobutanoic acid. L-Valine + 2-Oxoglutarate <=> 3-Methyl-2-oxobutanoic acid + L-Glutamate (R01214, EC 2.6.1.42). Catalysed by branched-chain amino acid aminotransferase: ilvE (DIP1636).
(2) 3-Methyl-2-oxobutanoic acid => 2-Dehydropantoate. 5,10-Methylenetetrahydrofolate + 3-Methyl-2-oxobutanoic acid + H2O <=> Tetrahydrofolate + 2-Dehydropantoate (R01226, EC 2.1.2.11). Catalysed by 3-methyl-2-oxobutanoate hydroxymethyltransferase: panB (DIP2358).
(3) 2-Dehydropantoate => (R)-Pantoate. (R)-Pantoate + NADP+ <=> 2-Dehydropantoate + NADPH + H+ (R02472, EC 1.1.1.169). Catalysed by 2-dehydropantoate 2-reductase: DIP0950.
(4) New starting compound: L-Aspartate => beta-Alanine. Reaction R00489. No gene is listed for this step.
(5) (R)-Pantoate + beta-Alanine => Pantothenate. ATP + (R)-Pantoate + beta-Alanine <=> AMP + Diphosphate + Pantothenate (R02473, EC 6.3.2.1). Catalysed by pantoate--beta-alanine ligase: DIP1993, panC (DIP2357).

## Pyrimidine ribonucleotide biosynthesis, UMP => UDP/UTP,CDP/CTP (module M00052, partly present)
(1) UMP <=> UDP. ATP + UMP <=> ADP + UDP (R00158, EC 2.7.4.22). Catalysed by uridylate kinase: pyrH (DIP1506).
(2) UDP <=> UTP. ATP + UDP <=> ADP + UTP (R00156, EC 2.7.4.6). Catalysed by nucleoside-diphosphate kinase: ndk.
(3) UTP => CTP. Reaction R00571 or R00573. No gene is listed for this step.
(4) CTP <=> CDP. ATP + CDP <=> ADP + CTP (R00570, EC 2.7.4.6). Catalysed by nucleoside-diphosphate kinase: ndk.

## Further reactions
  Cobalt-sirohydrochlorin => Cobalt-factor III. Cobalt-sirohydrochlorin + S-Adenosyl-L-methionine <=> Cobalt-factor III + S-Adenosyl-L-homocysteine (R05808, EC 2.1.1.151). Catalysed by precorrin-2 C20-methyltransferase / precorrin-3B C17-methyltransferase: cobIJ.
  Cobalt-precorrin 4 => Cobalt-precorrin 5A. Cobalt-precorrin 4 + S-Adenosyl-L-methionine <=> Cobalt-precorrin 5A + S-Adenosyl-L-homocysteine (R05810, EC 2.1.1.271). Catalysed by precorrin-4/cobalt-precorrin-4 C11-methyltransferase: cobM.
  Cobalt-precorrin 6 => Cobalt-dihydro-precorrin 6. Cobalt-precorrin 6 + NADH + H+ <=> Cobalt-dihydro-precorrin 6 + NAD+ (R05812, EC 1.3.1.106). Catalysed by precorrin-6A/cobalt-precorrin-6A reductase: cobK.
  Cobalt-dihydro-precorrin 6 => Cobalt-precorrin 7. Cobalt-dihydro-precorrin 6 + S-Adenosyl-L-methionine <=> Cobalt-precorrin 7 + S-Adenosyl-L-homocysteine + CO2 (R07774, EC 2.1.1.196). Catalysed by precorrin-6B C5,15-methyltransferase / cobalt-precorrin-6B C5,C15-methyltransferase: DIP1236.
  Cobalt-precorrin 7 => Cobalt-precorrin 8. Cobalt-precorrin 7 + S-Adenosyl-L-methionine <=> Cobalt-precorrin 8 + S-Adenosyl-L-homocysteine (R07775, EC 2.1.1.289). Catalysed by precorrin-6B C5,15-methyltransferase / cobalt-precorrin-6B C5,C15-methyltransferase: DIP1236.
  Cobalt-precorrin 8 <=> Cobyrinate (R05814, EC 5.4.99.60). Catalysed by precorrin-8X/cobalt-precorrin-8 methylmutase: cobH.
  Cobyrinate => Cob(II)yrinate a,c diamide. Cobyrinate + 2 L-Glutamine + 2 ATP + 2 H2O <=> Cob(II)yrinate a,c diamide + 2 L-Glutamate + 2 ADP + 2 Orthophosphate (R05815, EC 6.3.5.11). Catalysed by cobyrinic acid a,c-diamide synthase: DIP1488.
  2-Methoxy-6-all-trans-polyprenyl-1,4-benzoquinol => 5-Methoxy-2-methyl-3-(all-trans-polyprenyl)benzene-1,4-diol. S-Adenosyl-L-methionine + 2-Methoxy-6-all-trans-polyprenyl-1,4-benzoquinol <=> S-Adenosyl-L-homocysteine + 5-Methoxy-2-methyl-3-(all-trans-polyprenyl)benzene-1,4-diol (R09737, EC 2.1.1.201). Catalysed by demethylmenaquinone methyltransferase / 2-methoxy-6-polyprenyl-1,4-benzoquinol methylase: menH.
  D-Fructose 6-phosphate => D-Mannose 6-phosphate. D-Mannose 6-phosphate <=> D-Fructose 6-phosphate (R00772, EC 5.3.1.8). Catalysed by mannose-6-phosphate isomerase: DIP0689.
  D-Mannose 1-phosphate => GDP-mannose. GTP + D-Mannose 1-phosphate <=> Diphosphate + GDP-mannose (R00885, EC 2.7.7.13). Catalysed by mannose-1-phosphate guanylyltransferase: DIP0682.
  D-Glucose 1-phosphate => UDP-glucose. UTP + D-Glucose 1-phosphate <=> Diphosphate + UDP-glucose (R00289, EC 2.7.7.9). Catalysed by UTP--glucose-1-phosphate uridylyltransferase: DIP0862.
  UDP-glucose => UDP-glucuronate. UDP-glucose + H2O + 2 NAD+ <=> UDP-glucuronate + 2 NADH + 2 H+ (R00286, EC 1.1.1.22). Catalysed by UDPglucose 6-dehydrogenase: DIP2141.
  2-Oxo-3-hydroxy-4-phosphobutanoate <=> O-Phospho-4-hydroxy-L-threonine. O-Phospho-4-hydroxy-L-threonine + 2-Oxoglutarate <=> 2-Oxo-3-hydroxy-4-phosphobutanoate + L-Glutamate (R05085, EC 2.6.1.52). Catalysed by phosphoserine aminotransferase: DIP0784.
  Pimelate => Pimeloyl-CoA. ATP + Pimelate + CoA <=> AMP + Diphosphate + Pimeloyl-CoA (R03209, EC 6.2.1.14). Catalysed by 6-carboxyhexanoate--CoA ligase: DIP1381.
  GTP => (8S)-3',8-Cyclo-7,8-dihydroguanosine 5'-triphosphate. GTP + S-Adenosyl-L-methionine + Reduced acceptor <=> (8S)-3',8-Cyclo-7,8-dihydroguanosine 5'-triphosphate + 5'-Deoxyadenosine + L-Methionine + Acceptor (R09394, EC 4.1.99.22). Catalysed by GTP 3',8-cyclase: moaA (DIP0507).
  (8S)-3',8-Cyclo-7,8-dihydroguanosine 5'-triphosphate => Precursor Z. (8S)-3',8-Cyclo-7,8-dihydroguanosine 5'-triphosphate + H2O <=> Precursor Z + Diphosphate (R11372, EC 4.6.1.17). Catalysed by cyclic pyranopterin monophosphate synthase: moaC (DIP0505).
  Adenylated molybdopterin => Molybdoenzyme molybdenum cofactor. Adenylated molybdopterin + Molybdate <=> Molybdoenzyme molybdenum cofactor + AMP + H2O (R09735, EC 2.10.1.1). Catalysed by molybdopterin molybdotransferase: DIP0506, DIP0863.
  8-Amino-7-(carboxyamino)nonanoate => Dethiobiotin. 8-Amino-7-(carboxyamino)nonanoate + ATP <=> Dethiobiotin + ADP + Orthophosphate (R12934, EC 6.3.3.3). Catalysed by dethiobiotin synthetase: bioD1, bioD2.
  Fe-coproporphyrin III => Heme. Fe-coproporphyrin III + 2 S-Adenosyl-L-methionine <=> Heme + 2 CO2 + 2 5'-Deoxyadenosine + 2 L-Methionine (R12002, EC 1.3.98.6). Catalysed by AdoMet-dependent heme synthase: DIP1153.
  D-Ribose 5-phosphate + D-Glyceraldehyde 3-phosphate + L-Glutamine => Pyridoxal phosphate. D-Ribose 5-phosphate + D-Glyceraldehyde 3-phosphate + L-Glutamine <=> Pyridoxal phosphate + L-Glutamate + 3 H2O + Orthophosphate (R10089, EC 4.3.3.6). Catalysed by pyridoxal 5'-phosphate synthase pdxS subunit: DIP0227; pyridoxal 5'-phosphate synthase pdxT subunit: DIP0228.
  Chorismate => 4-Amino-4-deoxychorismate. Chorismate + L-Glutamine <=> 4-Amino-4-deoxychorismate + L-Glutamate (R01716, EC 2.6.1.85). Catalysed by para-aminobenzoate synthetase: DIP1790.
  4-Amino-4-deoxychorismate => 4-Aminobenzoate. 4-Amino-4-deoxychorismate <=> 4-Aminobenzoate + Pyruvate (R05553, EC 4.1.3.38). Catalysed by 4-amino-4-deoxychorismate lyase: DIP1916.
  Heme => Heme O. Heme + H2O + trans,trans-Farnesyl diphosphate <=> Heme O + Diphosphate (R07411, EC 2.5.1.141). Catalysed by heme o synthase: DIP1301.
  Heme O => Heme A. Heme O + H2O + 2 Acceptor <=> Heme A + 2 Reduced acceptor (R07412, EC 1.17.99.9). Catalysed by heme a synthase: DIP1300.
  GTP => 7,8-Dihydroneopterin 3'-triphosphate. GTP + H2O <=> 7,8-Dihydroneopterin 3'-triphosphate + Formate (R00424, EC 3.5.4.16). Catalysed by GTP cyclohydrolase IA: folE (DIP2001).
  4-Methyl-5-(2-phosphooxyethyl)thiazole + 4-Amino-5-hydroxymethyl-2-methylpyrimidine diphosphate => Thiamin monophosphate. 4-Amino-5-hydroxymethyl-2-methylpyrimidine diphosphate + 4-Methyl-5-(2-phosphooxyethyl)thiazole <=> Diphosphate + Thiamin monophosphate (R03223, EC 2.5.1.3). Catalysed by thiamine-phosphate pyrophosphorylase: thiE.
  NAD+ => NADP+. ATP + NAD+ <=> ADP + NADP+ (R00104, EC 2.7.1.23). Catalysed by NAD+ kinase: ppnK (DIP1181).
  Dihydrofolate <=> Folate. Dihydrofolate + NAD+ <=> Folate + NADH + H+ (R02235, EC 1.5.1.3). Catalysed by dihydrofolate reductase: DIP0824.
  Folate => Tetrahydrofolate. Tetrahydrofolate + 2 NAD+ <=> Folate + 2 NADH + 2 H+ (R00937, EC 1.5.1.3). Catalysed by dihydrofolate reductase: DIP0824.
  Tetrahydrofolate <=> THF-L-glutamate. ATP + Tetrahydrofolate + L-Glutamate <=> ADP + Orthophosphate + THF-L-glutamate (R00942, EC 6.3.2.17). Catalysed by dihydrofolate synthase / folylpolyglutamate synthase: DIP1785.
  Folate => Tetrahydrofolate. Tetrahydrofolate + 2 NADP+ <=> Folate + 2 NADPH + 2 H+ (R00940, EC 1.5.1.3). Catalysed by dihydrofolate reductase: DIP0824.
  Dihydrofolate <=> Folate. Dihydrofolate + NADP+ <=> Folate + NADPH + H+ (R02236, EC 1.5.1.3). Catalysed by dihydrofolate reductase: DIP0824.
  4-Amino-5-hydroxymethyl-2-methylpyrimidine => 4-Amino-2-methyl-5-(phosphooxymethyl)pyrimidine. ATP + 4-Amino-5-hydroxymethyl-2-methylpyrimidine <=> ADP + 4-Amino-2-methyl-5-(phosphooxymethyl)pyrimidine (R03471, EC 2.7.1.49). Catalysed by hydroxymethylpyrimidine/phosphomethylpyrimidine kinase: thiD.
  Enzyme N6-(dihydrolipoyl)lysine <=> Enzyme N6-(lipoyl)lysine. Enzyme N6-(dihydrolipoyl)lysine + NAD+ <=> Enzyme N6-(lipoyl)lysine + NADH + H+ (R07618, EC 1.8.1.4). Catalysed by dihydrolipoyl dehydrogenase: lpd (DIP0368).
  Pyridoxal <=> Pyridoxal phosphate. ATP + Pyridoxal <=> ADP + Pyridoxal phosphate (R00174, EC 2.7.1.35). Catalysed by pyridoxine kinase: DIP1715.
  L-Methionine => S-Adenosyl-L-methionine. Orthophosphate + Diphosphate + S-Adenosyl-L-methionine <=> ATP + L-Methionine + H2O (R00177, EC 2.5.1.6). Catalysed by S-adenosylmethionine synthetase: metK (DIP1325).
  Nicotinamide => Nicotinate. Nicotinamide + H2O <=> Nicotinate + Ammonia (R01268, EC 3.5.1.19). Catalysed by nicotinamidase/pyrazinamidase: DIP1840.
  Nicotinate => Nicotinate D-ribonucleotide. Nicotinate D-ribonucleotide + Diphosphate + ADP + Orthophosphate <=> Nicotinate + 5-Phospho-alpha-D-ribose 1-diphosphate + ATP + H2O + H+ (R01724, EC 6.3.4.21). Catalysed by nicotinate phosphoribosyltransferase: DIP1858.
  Cob(I)alamin => Cobamide coenzyme. ATP + Cob(I)alamin <=> Triphosphate + Cobamide coenzyme (R01492, EC 2.5.1.17). Catalysed by cob(I)alamin adenosyltransferase: DIP1888; cob(I)alamin adenosyltransferase: DIP1489.
  Pyridoxine <=> Pyridoxine phosphate. ATP + Pyridoxine <=> ADP + Pyridoxine phosphate (R01909, EC 2.7.1.35). Catalysed by pyridoxine kinase: DIP1715.
  L-Cysteine => [Enzyme]-S-sulfanylcysteine. [Enzyme]-cysteine + L-Cysteine <=> [Enzyme]-S-sulfanylcysteine + L-Alanine (R07460, EC 2.8.1.7). Catalysed by cysteine desulfurase: DIP1072.
  7,8-Dihydrobiopterin => Tetrahydrobiopterin. Tetrahydrobiopterin + NADP+ <=> 7,8-Dihydrobiopterin + NADPH + H+ (R11765, EC 1.5.1.3). Catalysed by dihydrofolate reductase: DIP0824.
  THF-polyglutamate <=> THF-polyglutamate. ATP + THF-polyglutamate(n) + L-Glutamate <=> ADP + Orthophosphate + THF-polyglutamate(n+1) (R04241, EC 6.3.2.17). Catalysed by dihydrofolate synthase / folylpolyglutamate synthase: DIP1785.

## Modules complete in this genome
  Adenine ribonucleotide biosynthesis, IMP => ADP,ATP (M00049)
  C1-unit interconversion, prokaryotes (M00140)
  NAD biosynthesis, aspartate => quinolinate => NAD (M00115)
  Coenzyme A biosynthesis, pantothenate => CoA (M00120)
  Cobalamin biosynthesis, cobyrinate a,c-diamide => cobalamin (M00122)
  Biotin biosynthesis, pimeloyl-ACP/CoA => biotin (M00123)
  Biotin biosynthesis, BioW pathway, pimelate => pimeloyl-CoA => biotin (M00577)
  Lipoic acid biosynthesis, plants and bacteria, octanoyl-ACP => dihydrolipoyl-E2/H (M00881)
  Heme biosynthesis, bacteria, glutamyl-tRNA => coproporphyrin III => heme (M00926)
  Pyridoxal phosphate biosynthesis, R5P + glyceraldehyde-3P + glutamine => pyridoxal-P (M00916)
